One subsystem of KBase model GCF_000166055.1, a genome-scale metabolic model of Rhodomicrobium vannielii ATCC 17100: 19 reactions and 17 genes.
The model file names no subsystems; reactions are grouped by the subsystem or pathway that their identifiers have in BiGG, VMH, KEGG or MetaCyc, so a group may be only a fragment of its pathway.

- ATP + Shikimate ⇌ ADP + H+ + 3-phosphoshikimate in the cytosol. ATP:shikimate 3-phosphotransferase (EC 2.7.1.71), encoded by RVAN_RS13055.
- Phosphoenolpyruvate + 3-phosphoshikimate ⇌ Phosphate + 5-O--1-Carboxyvinyl-3-phosphoshikimate in the cytosol. Phosphoenolpyruvate:3-phosphoshikimate 5-O-(1-carboxyvinyl)-transferase (EC 2.5.1.19), encoded by RVAN_RS04590.
- 5-O--1-Carboxyvinyl-3-phosphoshikimate → Phosphate + Chorismate in the cytosol. 5-O-(1-Carboxyvinyl)-3-phosphoshikimate phosphate-lyase (chorismate-forming) (EC 4.2.3.5), encoded by RVAN_RS02255.
- L-Glutamine + Chorismate → Pyruvate + L-Glutamate + H+ + Anthranilate in the cytosol. Chorismate pyruvate-lyase (amino-accepting) (EC 4.1.3.27), encoded by RVAN_RS01825 and RVAN_RS01835.
- Anthranilate + PRPP → PPi + H+ + N-5-phosphoribosyl-anthranilate in the cytosol. N-(5-Phospho-D-ribosyl)anthranilate:pyrophosphate phosphoribosyl-transferase (EC 2.4.2.18), encoded by RVAN_RS01840.
- N-5-phosphoribosyl-anthranilate ⇌ 1-(2-carboxyphenylamino)-1-deoxyribulose 5-phosphate in the cytosol. N-(5-Phospho-beta-D-ribosyl)anthranilate ketol-isomerase (EC 5.3.1.24), encoded by RVAN_RS04560.
- H+ + 1-(2-carboxyphenylamino)-1-deoxyribulose 5-phosphate → H2O + CO2 + Indoleglycerol phosphate in the cytosol. 1-(2-Carboxyphenylamino)-1-deoxy-D-ribulose-5-phosphate carboxy-lyase(cyclizing) (EC 4.1.1.48), encoded by RVAN_RS01845.
- Indoleglycerol phosphate ⇌ Glyceraldehyde3-phosphate + indol in the cytosol. (1S,2R)-1-C-(indol-3-yl)glycerol 3-phosphate D-glyceraldehyde-3-phosphate-lyase (EC 4.1.2.8, 4.2.1.20), encoded by RVAN_RS04555 and RVAN_RS04550.
- L-Serine + indol → H2O + L-Tryptophan in the cytosol. L-serine hydro-lyase (adding indole; L-tryptophan-forming) (EC 4.2.1.122, 4.2.1.20), encoded by RVAN_RS04555 and RVAN_RS04550.
- NH3 + Chorismate → H2O + Pyruvate + H+ + Anthranilate in the cytosol. chorismate pyruvate-lyase (amino-accepting; anthranilate-forming) (EC 4.1.3.27), encoded by RVAN_RS01825 and RVAN_RS01835.
- Chorismate → Prephenate in the cytosol. Chorismate pyruvatemutase (EC 5.4.99.5), no gene assigned.
- NAD + Prephenate → NADH + CO2 + p-hydroxyphenylpyruvate in the cytosol. Prephenate:NAD+ oxidoreductase(decarboxylating) (EC 1.3.1.12), encoded by RVAN_RS15320.
- NADP + Prephenate → NADPH + CO2 + p-hydroxyphenylpyruvate in the cytosol. Prephenate:NADP+ oxidoreductase(decarboxylating) (EC 1.3.1.13), encoded by RVAN_RS15320.
- H+ + Prephenate → H2O + CO2 + Phenylpyruvate in the cytosol. prephenate hydro-lyase (decarboxylating; phenylpyruvate-forming) (EC 4.2.1.51, 4.2.1.91), encoded by RVAN_RS13670.
- Oxaloacetate + Pretyrosine ⇌ L-Aspartate + Prephenate in the cytosol. L-arogenate:2-oxoglutarate aminotransferase (EC 2.6.1.57, 2.6.1.78), encoded by RVAN_RS15315.
- NADP + Shikimate ⇌ NADPH + H+ + 3-Dehydroshikimate in the cytosol. Shikimate:NADP+ 3-oxidoreductase (EC 1.1.1.25, 1.1.1.282), encoded by RVAN_RS13550.
- H2O + Phosphoenolpyruvate + D-Erythrose4-phosphate → Phosphate + DAHP in the cytosol. Phosphoenolpyruvate:D-erythrose-4-phosphate C-(1-carboxyvinyl)transferase (phosphate hydrolysing, 2-carboxy-2-oxoethyl-forming) (EC 2.5.1.54, 4.1.2.15), encoded by RVAN_RS07975.
- DAHP → Phosphate + 5-Dehydroquinate in the cytosol. 2-Dehydro-3-deoxy-D-arabino-heptonate 7-phosphate phosphate-lyase (cyclyzing) (EC 4.2.3.4), encoded by RVAN_RS13050.
- 5-Dehydroquinate → H2O + 3-Dehydroshikimate in the cytosol. 3-Dehydroquinate hydro-lyase (EC 4.2.1.10), encoded by RVAN_RS17155.

Subsystem: Phenylalanine, tyrosine and tryptophan biosynthesis